One subsystem of Gut microbiome atlas model msp_0573, a genome-scale metabolic model of Eggerthella lenta (metagenomic species pangenome msp_0573): 10 reactions.
The model file names no subsystems; reactions are grouped by the subsystem or pathway that their identifiers have in BiGG, VMH, KEGG or MetaCyc, so a group may be only a fragment of its pathway.

- H2O + GTP → Formamidopyrimidine nucleoside triphosphate in the cytosol. GTP 7,8-8,9-dihydrolase (EC 3.5.4.16), no gene assigned.
- H2O + Formamidopyrimidine nucleoside triphosphate ⇌ Formate + H+ + 2,5-Diaminopyrimidine nucleoside triphosphate in the cytosol. Formamidopyrimidine nucleoside triphosphate 7,8-8,9-dihydrolase (EC 3.5.4.16), no gene assigned.
- 2,5-Diaminopyrimidine nucleoside triphosphate ⇌ 2,5-Diamino-6-(5'-triphosphoryl-3',4'-trihydroxy-2'-oxopentyl)- amino-4-oxopyrimidine in the cytosol. GTP 7,8-8,9-dihydrolase (EC 3.5.4.16, 6.-.-.-), no gene assigned.
- 2,5-Diamino-6-(5'-triphosphoryl-3',4'-trihydroxy-2'-oxopentyl)- amino-4-oxopyrimidine → H2O + 7,8-Dihydroneopterin 3'-triphosphate in the cytosol. 2-Amino-4-hydroxy-6-(erythro-1,2,3-trihydroxypropyl) (EC 3.5.4.16), no gene assigned.
- 7,8-Dihydroneopterin 3'-triphosphate ⇌ H+ + Triphosphate + 6-Pyruvoyltetrahydropterin in the cytosol. 2-Amino-4-hydroxy-6-(erythro-1,2,3-trihydroxypropyl) (EC 4.2.3.12), no gene assigned.
- ATP + L-Glutamate + Tetrahydrofolate → ADP + Phosphate + H+ + THF-L-glutamate in the cytosol. Tetrahydrofolate:L-glutamate gamma-ligase (ADP-forming) (EC 6.3.2.17), no gene assigned.
- ABEE + 6-hydroxymethyl dihydropterin → H2O + Dihydropteroate in the cytosol. 2-Amino-4-hydroxy-6-hydroxymethyl-7,8-dihydropteridine:4- (EC 2.5.1.15), no gene assigned.
- ATP + L-Glutamate + Dihydropteroate → ADP + Phosphate + H+ + Dihydrofolate in the cytosol. 7,8-dihydropteroate:L-glutamate ligase (ADP-forming) (EC 6.3.2.12, 6.3.2.17), no gene assigned.
- ATP + 6-hydroxymethyl dihydropterin → AMP + 2-Amino-4-hydroxy-6-hydroxymethyl-7-8-dihydropteridinediphosphate in the cytosol. ATP:2-amino-4-hydroxy-6-hydroxymethyl-7,8-dihydropteridine (EC 2.7.6.3), no gene assigned.
- ABEE + 2-Amino-4-hydroxy-6-hydroxymethyl-7-8-dihydropteridinediphosphate → PPi + Dihydropteroate in the cytosol. 2-Amino-4-hydroxy-6-hydroxymethyl-7,8-dihydropteridine- (EC 2.5.1.15), no gene assigned.

Subsystem: Folate biosynthesis